Thiamine metabolism in Sphingomonas sp. Leaf34
Subsystem of Sphingomonas sp. Leaf34 (dtriadis/ModelSEEDpy), a genome-scale metabolic model of Sphingomonas sp. Leaf34. It holds 7 reactions and 6 genes.
The model file names no subsystems; reactions are grouped by the subsystem or pathway that their identifiers have in BiGG, VMH, KEGG or MetaCyc, so a group may be only a fragment of its pathway.

1. ATP:4-amino-5-hydroxymethyl-2-methylpyrimidine 5-phosphotransferase (rxn02484_c0), EC 2.7.1.49
   ATP + Toxopyrimidine -> ADP + H+ + 4-Amino-5-phosphomethyl-2-methylpyrimidine  (cytosol)
   Genes: ASF00_RS03755

2. ATP:4-amino-2-methyl-5-phosphomethylpyrimidine phosphotransferase (rxn03108_c0), EC 2.7.4.7
   ATP + H+ + 4-Amino-5-phosphomethyl-2-methylpyrimidine -> ADP + 4-Amino-2-methyl-5-diphosphomethylpyrimidine  (cytosol)
   Genes: ASF00_RS03755

3. 2-methyl-4-amino-5-hydroxymethylpyrimidine-diphosphate:4-methyl-5-(2-phosphoethyl)-thiazole 2-methyl-4-aminopyridine-5-methenyltransferase (rxn02305_c0), EC 2.5.1.3
   4-Methyl-5--2-phosphoethyl-thiazole + 4-Amino-2-methyl-5-diphosphomethylpyrimidine -> PPi + Thiamine phosphate  (cytosol)
   Genes: ASF00_RS05145 or ASF00_RS09600

4. ATP:thiamin-phosphate phosphotransferase (rxn00438_c0), EC 2.7.4.16
   ATP + H+ + Thiamine phosphate -> ADP + TPP  (cytosol)
   Genes: ASF00_RS04550

5. thiamine-phosphate diphosphorylase (rxn23042_c0), EC 2.5.1.3
   2 H+ + 4-Amino-2-methyl-5-diphosphomethylpyrimidine + 2-(2-Carboxy-4-methylthiazol-5-yl)ethyl phosphate -> CO2 + PPi + Thiamine phosphate  (cytosol)
   Genes: ASF00_RS05145 or ASF00_RS09600

6. 1-Deoxy-D-xylulose-5-phosphate pyruvate-lyase (carboxylating) (rxn03909_c0), EC 2.2.1.7
   Pyruvate + H+ + Glyceraldehyde3-phosphate -> CO2 + 1-deoxy-D-xylulose5-phosphate  (cytosol)
   Genes: ASF00_RS14015

7. thiC (gene name) (rxn20643_c0), EC 4.1.99.17
   S-Adenosyl-L-methionine + AIR -> Formate + L-Methionine + H+ + CO + 4-Amino-5-phosphomethyl-2-methylpyrimidine + 5'-Deoxyadenosine  (cytosol)
   Genes: ASF00_RS17165